A KEGG organism pathway
Organism: Rhizobium tropici (Prokaryotes > Bacteria > Alphaproteobacteria > Rhizobium) (part 1 of 3)
Derived from the reference map by orthology, which does not show that the pathway is active here.

[Reaction sequence 1]
Step 1: Pyruvate <=> (S)-2-Acetolactate. (S)-2-Acetolactate + CO2 <=> 2 Pyruvate (R00226, EC 2.2.1.6). Catalysed by acetolactate synthase I/II/III large subunit: ilvB (RTCIAT899_CH11020), RTCIAT899_CH11520, RTCIAT899_PC01065, RTCIAT899_PC01655, RTCIAT899_PC09370; acetolactate synthase I/III small subunit: ilvN (RTCIAT899_CH11015).
Step 2: (S)-2-Acetolactate <=> 3-Hydroxy-3-methyl-2-oxobutanoic acid (R05071, EC 1.1.1.86). Catalysed by ketol-acid reductoisomerase: ilvC (RTCIAT899_CH10885).
Step 3: 3-Hydroxy-3-methyl-2-oxobutanoic acid <=> (R)-2,3-Dihydroxy-3-methylbutanoate. (R)-2,3-Dihydroxy-3-methylbutanoate + NADP+ <=> 3-Hydroxy-3-methyl-2-oxobutanoic acid + NADPH + H+ (R04440, EC 1.1.1.86). Catalysed by ketol-acid reductoisomerase: ilvC.
* Alternative to steps 2-3: (S)-2-Acetolactate => (R)-2,3-Dihydroxy-3-methylbutanoate. (R)-2,3-Dihydroxy-3-methylbutanoate + NADP+ <=> (S)-2-Acetolactate + NADPH + H+ (R04439, EC 1.1.1.86). Catalysed by ketol-acid reductoisomerase: ilvC.
Step 4: (R)-2,3-Dihydroxy-3-methylbutanoate <=> 3-Methyl-2-oxobutanoic acid. (R)-2,3-Dihydroxy-3-methylbutanoate <=> 3-Methyl-2-oxobutanoic acid + H2O (R04441, EC 4.2.1.9). Catalysed by dihydroxy-acid dehydratase: ilvD (RTCIAT899_CH07580).
Step 5: 3-Methyl-2-oxobutanoic acid <=> L-Valine. L-Valine + 2-Oxoglutarate <=> 3-Methyl-2-oxobutanoic acid + L-Glutamate (R01214, EC 2.6.1.42). Catalysed by branched-chain amino acid aminotransferase: RTCIAT899_CH05165, ilvE (RTCIAT899_CH15015).
Step 6: New starting compound: 2-Oxobutanoate <=> (S)-2-Aceto-2-hydroxybutanoate. Pyruvate + 2-Oxobutanoate <=> (S)-2-Aceto-2-hydroxybutanoate + CO2 (R08648, EC 2.2.1.6). Catalysed by acetolactate synthase I/II/III large subunit: ilvB, RTCIAT899_CH11520, RTCIAT899_PC01065, RTCIAT899_PC01655, RTCIAT899_PC09370; acetolactate synthase I/III small subunit: ilvN.
Step 7: (S)-2-Aceto-2-hydroxybutanoate <=> (R)-3-Hydroxy-3-methyl-2-oxopentanoate (R05069, EC 1.1.1.86). Catalysed by ketol-acid reductoisomerase: ilvC.
Step 8: (R)-3-Hydroxy-3-methyl-2-oxopentanoate <=> (R)-2,3-Dihydroxy-3-methylpentanoate. (R)-2,3-Dihydroxy-3-methylpentanoate + NADP+ <=> (R)-3-Hydroxy-3-methyl-2-oxopentanoate + NADPH + H+ (R05068, EC 1.1.1.86). Catalysed by ketol-acid reductoisomerase: ilvC.
Step 9: (R)-2,3-Dihydroxy-3-methylpentanoate <=> (S)-3-Methyl-2-oxopentanoic acid. (R)-2,3-Dihydroxy-3-methylpentanoate <=> (S)-3-Methyl-2-oxopentanoic acid + H2O (R05070, EC 4.2.1.9). Catalysed by dihydroxy-acid dehydratase: ilvD.
Step 10: (S)-3-Methyl-2-oxopentanoic acid <=> L-Isoleucine. L-Isoleucine + 2-Oxoglutarate <=> (S)-3-Methyl-2-oxopentanoic acid + L-Glutamate (R02199, EC 2.6.1.42). Catalysed by branched-chain amino acid aminotransferase: RTCIAT899_CH05165, ilvE.

[Reaction sequence 2]
Step 1: 5-Phospho-alpha-D-ribose 1-diphosphate <=> 1-(5-Phospho-D-ribosyl)-ATP. 1-(5-Phospho-D-ribosyl)-ATP + Diphosphate <=> ATP + 5-Phospho-alpha-D-ribose 1-diphosphate (R01071, EC 2.4.2.17). Catalysed by ATP phosphoribosyltransferase: hisG (RTCIAT899_CH03935); ATP phosphoribosyltransferase regulatory subunit: RTCIAT899_CH03930.
Step 2: 1-(5-Phospho-D-ribosyl)-ATP <=> Phosphoribosyl-AMP. 1-(5-Phospho-D-ribosyl)-ATP + H2O <=> Phosphoribosyl-AMP + Diphosphate (R04035, EC 3.6.1.31). Catalysed by phosphoribosyl-ATP pyrophosphohydrolase: hisE (RTCIAT899_CH00225).
Step 3: Phosphoribosyl-AMP <=> 5-(5-Phospho-D-ribosylaminoformimino)-1-(5-phosphoribosyl)-imidazole-4-carboxamide. Phosphoribosyl-AMP + H2O <=> 5-(5-Phospho-D-ribosylaminoformimino)-1-(5-phosphoribosyl)-imidazole-4-carboxamide (R04037, EC 3.5.4.19). Catalysed by phosphoribosyl-AMP cyclohydrolase: hisI (RTCIAT899_CH09380).
Step 4: 5-(5-Phospho-D-ribosylaminoformimino)-1-(5-phosphoribosyl)-imidazole-4-carboxamide <=> N-(5'-Phospho-D-1'-ribulosylformimino)-5-amino-1-(5''-phospho-D-ribosyl)-4-imidazolecarboxamide (R04640, EC 5.3.1.16). Catalysed by phosphoribosylformimino-5-aminoimidazole carboxamide ribotide isomerase: hisA (RTCIAT899_CH00235).
Step 5: N-(5'-Phospho-D-1'-ribulosylformimino)-5-amino-1-(5''-phospho-D-ribosyl)-4-imidazolecarboxamide <=> D-erythro-1-(Imidazol-4-yl)glycerol 3-phosphate. N-(5'-Phospho-D-1'-ribulosylformimino)-5-amino-1-(5''-phospho-D-ribosyl)-4-imidazolecarboxamide + L-Glutamine <=> D-erythro-1-(Imidazol-4-yl)glycerol 3-phosphate + 1-(5'-Phosphoribosyl)-5-amino-4-imidazolecarboxamide + L-Glutamate (R04558, EC 4.3.2.10). Catalysed by imidazole glycerol-phosphate synthase subunit HisF: hisF (RTCIAT899_CH00230); imidazole glycerol-phosphate synthase subunit HisH: hisH (RTCIAT899_CH00240).
Step 6: D-erythro-1-(Imidazol-4-yl)glycerol 3-phosphate <=> 3-(Imidazol-4-yl)-2-oxopropyl phosphate. D-erythro-1-(Imidazol-4-yl)glycerol 3-phosphate <=> 3-(Imidazol-4-yl)-2-oxopropyl phosphate + H2O (R03457, EC 4.2.1.19). Catalysed by imidazoleglycerol-phosphate dehydratase: hisB (RTCIAT899_CH00250).
Step 7: 3-(Imidazol-4-yl)-2-oxopropyl phosphate <=> L-Histidinol phosphate. L-Histidinol phosphate + 2-Oxoglutarate <=> 3-(Imidazol-4-yl)-2-oxopropyl phosphate + L-Glutamate (R03243, EC 2.6.1.9). Catalysed by histidinol-phosphate aminotransferase: hisC1 (RTCIAT899_CH04905), RTCIAT899_CH05665, hisC2 (RTCIAT899_CH16435), y4wE (RTCIAT899_PB00575).
Step 8: L-Histidinol phosphate <=> L-Histidinol. L-Histidinol phosphate + H2O <=> L-Histidinol + Orthophosphate (R03013, EC 3.1.3.15). Catalysed by histidinol-phosphatase: RTCIAT899_CH15210.
Step 9: L-Histidinol <=> L-Histidinal. L-Histidinol + NAD+ <=> L-Histidinal + NADH + H+ (R03012, EC 1.1.1.23). Catalysed by histidinol dehydrogenase: hisD (RTCIAT899_CH15865).
Step 10: L-Histidinal <=> L-Histidine. L-Histidinal + H2O + NAD+ <=> L-Histidine + NADH + H+ (R01163, EC 1.1.1.23). Catalysed by histidinol dehydrogenase: hisD.

[Reaction sequence 3]
Step 1: Phosphoenolpyruvate + D-Erythrose 4-phosphate <=> 2-Dehydro-3-deoxy-D-arabino-heptonate 7-phosphate. Phosphoenolpyruvate + D-Erythrose 4-phosphate + H2O <=> 2-Dehydro-3-deoxy-D-arabino-heptonate 7-phosphate + Orthophosphate (R01826, EC 2.5.1.54). Catalysed by 3-deoxy-7-phosphoheptulonate synthase: RTCIAT899_CH04875, RTCIAT899_CH10165.
Step 2: 2-Dehydro-3-deoxy-D-arabino-heptonate 7-phosphate <=> 3-Dehydroquinate. 2-Dehydro-3-deoxy-D-arabino-heptonate 7-phosphate <=> 3-Dehydroquinate + Orthophosphate (R03083, EC 4.2.3.4). Catalysed by 3-dehydroquinate synthase: aroB (RTCIAT899_CH16510).
Step 3: 3-Dehydroquinate <=> 3-Dehydroshikimate. 3-Dehydroquinate <=> 3-Dehydroshikimate + H2O (R03084, EC 4.2.1.10). Catalysed by 3-dehydroquinate dehydratase II: aroQ1 (RTCIAT899_CH07230), aroQ2 (RTCIAT899_PC07915).
Step 4: 3-Dehydroshikimate <=> Shikimate. Shikimate + NADP+ <=> 3-Dehydroshikimate + NADPH + H+ (R02413, EC 1.1.1.25). Catalysed by shikimate dehydrogenase: aroE (RTCIAT899_CH00015).
Step 5: Shikimate <=> Shikimate 3-phosphate. ATP + Shikimate <=> ADP + Shikimate 3-phosphate (R02412, EC 2.7.1.71). Catalysed by shikimate kinase: RTCIAT899_CH16515.
Step 6: Shikimate 3-phosphate <=> 5-O-(1-Carboxyvinyl)-3-phosphoshikimate. Phosphoenolpyruvate + Shikimate 3-phosphate <=> Orthophosphate + 5-O-(1-Carboxyvinyl)-3-phosphoshikimate (R03460, EC 2.5.1.19). Catalysed by 3-phosphoshikimate 1-carboxyvinyltransferase: aroA (RTCIAT899_CH04255).
Step 7: 5-O-(1-Carboxyvinyl)-3-phosphoshikimate <=> Chorismate. 5-O-(1-Carboxyvinyl)-3-phosphoshikimate <=> Chorismate + Orthophosphate (R01714, EC 4.2.3.5). Catalysed by chorismate synthase: aroC (RTCIAT899_CH04475).

[Reaction sequence 4]
Step 1: Chorismate <=> Anthranilate. Chorismate + Ammonia <=> Anthranilate + Pyruvate + H2O (R00985, EC 4.1.3.27). Catalysed by anthranilate synthase: RTCIAT899_CH12950. Alternatively: Chorismate + L-Glutamine <=> Anthranilate + Pyruvate + L-Glutamate (R00986, EC 4.1.3.27). Catalysed by anthranilate synthase: RTCIAT899_CH12950.
Step 2: Anthranilate <=> N-(5-Phospho-D-ribosyl)anthranilate. N-(5-Phospho-D-ribosyl)anthranilate + Diphosphate <=> Anthranilate + 5-Phospho-alpha-D-ribose 1-diphosphate (R01073, EC 2.4.2.18). Catalysed by anthranilate phosphoribosyltransferase: trpD (RTCIAT899_CH09210).
Step 3: N-(5-Phospho-D-ribosyl)anthranilate <=> 1-(2-Carboxyphenylamino)-1-deoxy-D-ribulose 5-phosphate (R03509, EC 5.3.1.24). Catalysed by phosphoribosylanthranilate isomerase: trpF (RTCIAT899_CH00120).
Step 4: 1-(2-Carboxyphenylamino)-1-deoxy-D-ribulose 5-phosphate <=> Indoleglycerol phosphate. 1-(2-Carboxyphenylamino)-1-deoxy-D-ribulose 5-phosphate <=> Indoleglycerol phosphate + CO2 + H2O (R03508, EC 4.1.1.48). Catalysed by indole-3-glycerol phosphate synthase: trpC (RTCIAT899_CH09215).
Step 5: Indoleglycerol phosphate <=> L-Tryptophan. L-Serine + Indoleglycerol phosphate <=> L-Tryptophan + D-Glyceraldehyde 3-phosphate + H2O (R02722, EC 4.2.1.20). Catalysed by tryptophan synthase alpha chain: trpA (RTCIAT899_CH00130); tryptophan synthase beta chain: trpB (RTCIAT899_CH00125).

[Reaction sequence 5]
Step 1: Acetyl-CoA + Oxaloacetate <=> Citrate. Citrate + CoA <=> Acetyl-CoA + H2O + Oxaloacetate (R00351, EC 2.3.3.1). Catalysed by citrate synthase: gltA (RTCIAT899_CH08560), RTCIAT899_CH09250, RTCIAT899_CH09255, pcsA (RTCIAT899_PB02150).
Step 2: Citrate <=> cis-Aconitate. Citrate <=> cis-Aconitate + H2O (R01325, EC 4.2.1.3). Catalysed by aconitate hydratase: acnA (RTCIAT899_CH17090).
Step 3: cis-Aconitate <=> Isocitrate. Isocitrate <=> cis-Aconitate + H2O (R01900, EC 4.2.1.3). Catalysed by aconitate hydratase: acnA.
Step 4: Isocitrate <=> Glyoxylate. Isocitrate <=> Succinate + Glyoxylate (R00479, EC 4.1.3.1). Catalysed by isocitrate/methylisocitrate lyase: RTCIAT899_PB02170, aceA (RTCIAT899_PC03535).
Step 5: Acetyl-CoA + Glyoxylate <=> (S)-Malate. (S)-Malate + CoA <=> Acetyl-CoA + H2O + Glyoxylate (R00472, EC 2.3.3.9). Catalysed by malate synthase: glcB (RTCIAT899_CH00280).
Step 6: (S)-Malate <=> Oxaloacetate. (S)-Malate + NAD+ <=> Oxaloacetate + NADH + H+ (R00342, EC 1.1.1.37). Catalysed by malate dehydrogenase: mdh (RTCIAT899_CH16845).

[Reaction sequence 6]
Step 1: L-Aspartate <=> 4-Phospho-L-aspartate. ATP + L-Aspartate <=> ADP + 4-Phospho-L-aspartate (R00480, EC 2.7.2.4). Catalysed by aspartate kinase: RTCIAT899_CH16150.
Step 2: 4-Phospho-L-aspartate <=> L-Aspartate 4-semialdehyde. L-Aspartate 4-semialdehyde + Orthophosphate + NADP+ <=> 4-Phospho-L-aspartate + NADPH + H+ (R02291, EC 1.2.1.11). Catalysed by aspartate-semialdehyde dehydrogenase: asd (RTCIAT899_CH18605).
Step 3: L-Aspartate 4-semialdehyde <=> L-Homoserine. L-Homoserine + NAD+ <=> L-Aspartate 4-semialdehyde + NADH + H+ (R01773, EC 1.1.1.3). Catalysed by homoserine dehydrogenase: metM (RTCIAT899_CH08075). Alternatively: L-Homoserine + NADP+ <=> L-Aspartate 4-semialdehyde + NADPH + H+ (R01775, EC 1.1.1.3). Catalysed by homoserine dehydrogenase: metM.
Step 4: L-Homoserine <=> O-Phospho-L-homoserine. ATP + L-Homoserine <=> ADP + O-Phospho-L-homoserine (R01771, EC 2.7.1.39). Catalysed by homoserine kinase type II: thrB (RTCIAT899_CH04600).
Step 5: O-Phospho-L-homoserine <=> L-Threonine. O-Phospho-L-homoserine + H2O <=> L-Threonine + Orthophosphate (R01466, EC 4.2.3.1). Catalysed by threonine synthase: thrC (RTCIAT899_CH04710), RTCIAT899_PC00570.

[Reaction sequence 7]
Step 1: 3-Methyl-2-oxobutanoic acid + Acetyl-CoA <=> alpha-Isopropylmalate. alpha-Isopropylmalate + CoA <=> Acetyl-CoA + 3-Methyl-2-oxobutanoic acid + H2O (R01213, EC 2.3.3.13). Catalysed by 2-isopropylmalate synthase: RTCIAT899_CH05965, leuA (RTCIAT899_CH12890), RTCIAT899_PC09375.
Step 2: alpha-Isopropylmalate <=> (2R,3S)-3-Isopropylmalate. alpha-Isopropylmalate <=> 2-Isopropylmaleate + H2O (R03968, EC 4.2.1.33). Catalysed by 3-isopropylmalate/(R)-2-methylmalate dehydratase large subunit: leuC (RTCIAT899_CH17215); 3-isopropylmalate/(R)-2-methylmalate dehydratase small subunit: leuD (RTCIAT899_CH18565). Then: (2R,3S)-3-Isopropylmalate <=> 2-Isopropylmaleate + H2O (R04001, EC 4.2.1.33). Catalysed by 3-isopropylmalate/(R)-2-methylmalate dehydratase large subunit: leuC; 3-isopropylmalate/(R)-2-methylmalate dehydratase small subunit: leuD.
Step 3: (2R,3S)-3-Isopropylmalate => 4-Methyl-2-oxopentanoate. (2R,3S)-3-Isopropylmalate + NAD+ <=> (2S)-2-Isopropyl-3-oxosuccinate + NADH + H+ (R04426, EC 1.1.1.85). Catalysed by 3-isopropylmalate dehydrogenase: leuB (RTCIAT899_CH18580). Then: 4-Methyl-2-oxopentanoate + CO2 <=> (2S)-2-Isopropyl-3-oxosuccinate (R01652). Non-enzymatic.

[Reaction sequence 8]
Step 1: D-Glucose 1-phosphate <=> dTDP-glucose. dTTP + D-Glucose 1-phosphate <=> Diphosphate + dTDP-glucose (R02328, EC 2.7.7.24). Catalysed by glucose-1-phosphate thymidylyltransferase: rfbA (RTCIAT899_CH18310).
Step 2: dTDP-glucose <=> dTDP-4-oxo-6-deoxy-D-glucose. dTDP-glucose <=> dTDP-4-oxo-6-deoxy-D-glucose + H2O (R06513, EC 4.2.1.46). Catalysed by dTDP-glucose 4,6-dehydratase: rfbB (RTCIAT899_CH18320).
Step 3: dTDP-4-oxo-6-deoxy-D-glucose <=> dTDP-4-dehydro-beta-L-rhamnose (R06514, EC 5.1.3.13). Catalysed by dTDP-4-dehydrorhamnose 3,5-epimerase: rfbC (RTCIAT899_CH18305).
Step 4: dTDP-4-dehydro-beta-L-rhamnose <=> dTDP-L-rhamnose. dTDP-L-rhamnose + NADP+ <=> dTDP-4-dehydro-beta-L-rhamnose + NADPH + H+ (R02777, EC 1.1.1.133). Catalysed by dTDP-4-dehydrorhamnose reductase: rfbD (RTCIAT899_CH18315).

[Reaction sequence 9]
Step 1: Chorismate <=> Prephenate (R01715, EC 5.4.99.5). Catalysed by chorismate mutase: RTCIAT899_CH17170, RTCIAT899_PA00330.
Step 2: Prephenate <=> Phenylpyruvate. Prephenate <=> Phenylpyruvate + H2O + CO2 (R01373, EC 4.2.1.51). Catalysed by prephenate dehydratase: RTCIAT899_CH00680, RTCIAT899_PC05940.
Step 3: Phenylpyruvate <=> L-Phenylalanine. L-Phenylalanine + 2-Oxoglutarate <=> Phenylpyruvate + L-Glutamate (R00694, EC 2.6.1.1, 2.6.1.57, 2.6.1.9). Catalysed by aspartate aminotransferase: RTCIAT899_CH12570, RTCIAT899_CH14175, aspC (RTCIAT899_PC04445); histidinol-phosphate aminotransferase: hisC1, RTCIAT899_CH05665, hisC2, y4wE; aromatic-amino-acid transaminase: RTCIAT899_PC02365.

[Reaction sequence 10]
Step 1: Chorismate <=> Prephenate. Reaction R01715 (RTCIAT899_CH17170, RTCIAT899_PA00330), as in step 1 of reaction sequence 9.
Step 2: Prephenate <=> L-Arogenate. Oxaloacetate + L-Arogenate <=> L-Aspartate + Prephenate (R01731, EC 2.6.1.57). Catalysed by aromatic-amino-acid transaminase: RTCIAT899_PC02365.
Step 3: L-Arogenate <=> L-Tyrosine. L-Arogenate + NAD+ <=> L-Tyrosine + CO2 + NADH + H+ (R00732, EC 1.3.1.43). Catalysed by cyclohexadieny/prephenate dehydrogenase: RTCIAT899_CH16430.

[Reaction sequence 11]
Step 1: L-Serine <=> O-Acetyl-L-serine. L-Serine + Acetyl-CoA <=> O-Acetyl-L-serine + CoA (R00586, EC 2.3.1.30). Catalysed by serine O-acetyltransferase: RTCIAT899_CH08440, RTCIAT899_CH15440.
Step 2: O-Acetyl-L-serine + Hydrogen sulfide <=> L-Cysteine. O-Acetyl-L-serine + Hydrogen sulfide <=> L-Cysteine + Acetate (R00897, EC 2.5.1.47). Catalysed by cysteine synthase: cysK (RTCIAT899_CH02000), RTCIAT899_CH07770.

[Reaction sequence 12 (genes listed for only part of it)]
Step 1: GTP <=> 2,5-Diamino-6-(5-phospho-D-ribosylamino)pyrimidin-4(3H)-one. GTP + 4 H2O <=> Formate + 2,5-Diamino-6-(5-phospho-D-ribosylamino)pyrimidin-4(3H)-one + 2 Orthophosphate (R00425, EC 3.5.4.25). Catalysed by 3,4-dihydroxy 2-butanone 4-phosphate synthase / GTP cyclohydrolase II: RTCIAT899_CH04470.
Step 2: 2,5-Diamino-6-(5-phospho-D-ribosylamino)pyrimidin-4(3H)-one <=> 5-Amino-6-(5'-phosphoribosylamino)uracil. 2,5-Diamino-6-(5-phospho-D-ribosylamino)pyrimidin-4(3H)-one + H2O <=> 5-Amino-6-(5'-phosphoribosylamino)uracil + Ammonia (R03459, EC 3.5.4.26). Catalysed by diaminohydroxyphosphoribosylaminopyrimidine deaminase / 5-amino-6-(5-phosphoribosylamino)uracil reductase: ribD (RTCIAT899_CH06470).
Step 3: 5-Amino-6-(5'-phosphoribosylamino)uracil <=> 5-Amino-6-(5'-phospho-D-ribitylamino)uracil. 5-Amino-6-(5'-phospho-D-ribitylamino)uracil + NADP+ <=> 5-Amino-6-(5'-phosphoribosylamino)uracil + NADPH + H+ (R03458, EC 1.1.1.193). Catalysed by diaminohydroxyphosphoribosylaminopyrimidine deaminase / 5-amino-6-(5-phosphoribosylamino)uracil reductase: ribD.
Step 4: 5-Amino-6-(5'-phospho-D-ribitylamino)uracil <=> 5-Amino-6-(1-D-ribitylamino)uracil. Reaction R07280. No gene is listed for this step.
Step 5: New starting compound: D-Ribulose 5-phosphate <=> L-3,4-Dihydroxybutan-2-one 4-phosphate. D-Ribulose 5-phosphate <=> L-3,4-Dihydroxybutan-2-one 4-phosphate + Formate (R07281, EC 4.1.99.12). Catalysed by 3,4-dihydroxy 2-butanone 4-phosphate synthase: ribB2 (RTCIAT899_PA00745), ribB1 (RTCIAT899_PC06385); 3,4-dihydroxy 2-butanone 4-phosphate synthase / GTP cyclohydrolase II: RTCIAT899_CH04470.
Step 6: 5-Amino-6-(1-D-ribitylamino)uracil + L-3,4-Dihydroxybutan-2-one 4-phosphate <=> 6,7-Dimethyl-8-(D-ribityl)lumazine. 5-Amino-6-(1-D-ribitylamino)uracil + L-3,4-Dihydroxybutan-2-one 4-phosphate <=> 6,7-Dimethyl-8-(D-ribityl)lumazine + 2 H2O + Orthophosphate (R04457, EC 2.5.1.78). Catalysed by 6,7-dimethyl-8-ribityllumazine synthase: ribH (RTCIAT899_CH06495), RTCIAT899_CH11595.
Step 7: 6,7-Dimethyl-8-(D-ribityl)lumazine <=> Riboflavin. 2 6,7-Dimethyl-8-(D-ribityl)lumazine <=> Riboflavin + 5-Amino-6-(1-D-ribitylamino)uracil (R00066, EC 2.5.1.9). Catalysed by riboflavin synthase: ribE (RTCIAT899_CH06475).
Step 8: Riboflavin <=> FMN. ATP + Riboflavin <=> ADP + FMN (R00549, EC 2.7.1.26). Catalysed by riboflavin kinase / FMN adenylyltransferase: ribF (RTCIAT899_CH03975).
Step 9: FMN <=> FAD. ATP + FMN <=> Diphosphate + FAD (R00161, EC 2.7.7.2). Catalysed by riboflavin kinase / FMN adenylyltransferase: ribF.

[Reaction sequence 13 (genes listed for only part of it)]
Step 1: L-Glutamate <=> L-Glutamyl-tRNA(Glu). tRNA(Glu) + L-Glutamate + ATP <=> L-Glutamyl-tRNA(Glu) + Diphosphate + AMP (R05578, EC 6.1.1.17). Catalysed by glutamyl-tRNA synthetase: gltX (RTCIAT899_CH15620).
Step 2: L-Glutamyl-tRNA(Glu) <=> (S)-4-Amino-5-oxopentanoate. Reaction R04109. No gene is listed for this step.
Step 3: (S)-4-Amino-5-oxopentanoate <=> 5-Aminolevulinate. Reaction R02272. No gene is listed for this step.
Step 4: 5-Aminolevulinate <=> Porphobilinogen. 2 5-Aminolevulinate <=> Porphobilinogen + 2 H2O (R00036, EC 4.2.1.24). Catalysed by porphobilinogen synthase: hemB (RTCIAT899_CH06435).
Step 5: Porphobilinogen <=> Hydroxymethylbilane. 4 Porphobilinogen + H2O <=> Hydroxymethylbilane + 4 Ammonia (R00084, EC 2.5.1.61). Catalysed by hydroxymethylbilane synthase: hemC (RTCIAT899_CH16915).
Step 6: Hydroxymethylbilane <=> Uroporphyrinogen III. Hydroxymethylbilane <=> Uroporphyrinogen III + H2O (R03165, EC 4.2.1.75). Catalysed by uroporphyrinogen-III synthase: hemD (RTCIAT899_CH16920).
Step 7: Uroporphyrinogen III <=> Coproporphyrinogen III. Uroporphyrinogen III <=> Coproporphyrinogen III + 4 CO2 (R03197, EC 4.1.1.37). Catalysed by uroporphyrinogen decarboxylase: hemE (RTCIAT899_CH18725).
Step 8: Coproporphyrinogen III <=> Protoporphyrinogen IX. Coproporphyrinogen III + Oxygen <=> Protoporphyrinogen IX + 2 CO2 + 2 H2O (R03220, EC 1.3.3.3). Catalysed by coproporphyrinogen III oxidase: hemF (RTCIAT899_CH12795). Alternatively: Coproporphyrinogen III + 2 S-Adenosyl-L-methionine <=> Protoporphyrinogen IX + 2 CO2 + 2 L-Methionine + 2 5'-Deoxyadenosine (R06895, EC 1.3.98.3). Catalysed by oxygen-independent coproporphyrinogen III oxidase: RTCIAT899_PB01040, RTCIAT899_PB01140, hemN (RTCIAT899_PB01215).
Step 9: Protoporphyrinogen IX => Protoporphyrin. Protoporphyrinogen IX + 3 Acceptor <=> Protoporphyrin + 3 Reduced acceptor (R12605, EC 1.3.99.-). Catalysed by protoporphyrinogen IX oxidase: RTCIAT899_CH18720.
Step 10: Protoporphyrin <=> Heme. Protoporphyrin + Fe2+ <=> Heme + 2 H+ (R00310, EC 4.98.1.1). Catalysed by protoporphyrin/coproporphyrin ferrochelatase: hemH (RTCIAT899_CH15095).

[Reaction sequence 14 (genes listed for only part of it)]
Step 1: D-Glyceraldehyde 3-phosphate + Pyruvate <=> 1-Deoxy-D-xylulose 5-phosphate. Pyruvate + D-Glyceraldehyde 3-phosphate <=> 1-Deoxy-D-xylulose 5-phosphate + CO2 (R05636, EC 2.2.1.7). Catalysed by 1-deoxy-D-xylulose-5-phosphate synthase: dxs (RTCIAT899_CH04415).
Step 2: 1-Deoxy-D-xylulose 5-phosphate <=> 2-C-Methyl-D-erythritol 4-phosphate. 2-C-Methyl-D-erythritol 4-phosphate + NADP+ <=> 1-Deoxy-D-xylulose 5-phosphate + NADPH + H+ (R05688, EC 1.1.1.267). Catalysed by 1-deoxy-D-xylulose-5-phosphate reductoisomerase: dxr (RTCIAT899_CH16575).
Step 3: 2-C-Methyl-D-erythritol 4-phosphate <=> 4-(Cytidine 5'-diphospho)-2-C-methyl-D-erythritol. 2-C-Methyl-D-erythritol 4-phosphate + CTP <=> 4-(Cytidine 5'-diphospho)-2-C-methyl-D-erythritol + Diphosphate (R05633, EC 2.7.7.60). Catalysed by 2-C-methyl-D-erythritol 4-phosphate cytidylyltransferase / 2-C-methyl-D-erythritol 2,4-cyclodiphosphate synthase: RTCIAT899_CH08655.
Step 4: 4-(Cytidine 5'-diphospho)-2-C-methyl-D-erythritol <=> 2-Phospho-4-(cytidine 5'-diphospho)-2-C-methyl-D-erythritol. 4-(Cytidine 5'-diphospho)-2-C-methyl-D-erythritol + ATP <=> 2-Phospho-4-(cytidine 5'-diphospho)-2-C-methyl-D-erythritol + ADP (R05634, EC 2.7.1.148). Catalysed by 4-diphosphocytidyl-2-C-methyl-D-erythritol kinase: ispE (RTCIAT899_CH04200).
Step 5: 2-Phospho-4-(cytidine 5'-diphospho)-2-C-methyl-D-erythritol <=> 2-C-Methyl-D-erythritol 2,4-cyclodiphosphate. 2-Phospho-4-(cytidine 5'-diphospho)-2-C-methyl-D-erythritol <=> 2-C-Methyl-D-erythritol 2,4-cyclodiphosphate + CMP (R05637, EC 4.6.1.12). Catalysed by 2-C-methyl-D-erythritol 4-phosphate cytidylyltransferase / 2-C-methyl-D-erythritol 2,4-cyclodiphosphate synthase: RTCIAT899_CH08655.
Step 6: 2-C-Methyl-D-erythritol 2,4-cyclodiphosphate <=> 1-Hydroxy-2-methyl-2-butenyl 4-diphosphate. 2-C-Methyl-D-erythritol 2,4-cyclodiphosphate + 2 Reduced ferredoxin <=> 1-Hydroxy-2-methyl-2-butenyl 4-diphosphate + H2O + 2 Oxidized ferredoxin (R08689, EC 1.17.7.1). Catalysed by (E)-4-hydroxy-3-methylbut-2-enyl-diphosphate synthase: ispG (RTCIAT899_CH18050). Alternatively: 1-Hydroxy-2-methyl-2-butenyl 4-diphosphate + H2O + Oxidized flavodoxin <=> 2-C-Methyl-D-erythritol 2,4-cyclodiphosphate + Reduced flavodoxin (R10859, EC 1.17.7.3). Catalysed by (E)-4-hydroxy-3-methylbut-2-enyl-diphosphate synthase: ispG.
Step 7: 1-Hydroxy-2-methyl-2-butenyl 4-diphosphate <=> Isopentenyl diphosphate. 1-Hydroxy-2-methyl-2-butenyl 4-diphosphate + 2 Reduced ferredoxin + 2 H+ <=> Isopentenyl diphosphate + 2 Oxidized ferredoxin + H2O (R05884, EC 1.17.7.4). Catalysed by 4-hydroxy-3-methylbut-2-en-1-yl diphosphate reductase: ispH (RTCIAT899_CH04595).
Step 8: Isopentenyl diphosphate <=> Dimethylallyl diphosphate. Reaction R01123. No gene is listed for this step.

[Reaction sequence 15 (genes listed for only part of it)]
Step 1: L-Aspartate <=> 4-Phospho-L-aspartate. Reaction R00480 (RTCIAT899_CH16150), as in step 1 of reaction sequence 6.
Step 2: 4-Phospho-L-aspartate <=> L-Aspartate 4-semialdehyde. Reaction R02291 (asd), as in step 2 of reaction sequence 6.
Step 3: L-Aspartate 4-semialdehyde <=> (2S,4S)-4-Hydroxy-2,3,4,5-tetrahydrodipicolinate. L-Aspartate 4-semialdehyde + Pyruvate <=> (2S,4S)-4-Hydroxy-2,3,4,5-tetrahydrodipicolinate + H2O (R10147, EC 4.3.3.7). Catalysed by 4-hydroxy-tetrahydrodipicolinate synthase: RTCIAT899_CH04620, RTCIAT899_CH05775, RTCIAT899_CH07610, RTCIAT899_PC00200, RTCIAT899_PC03575, RTCIAT899_PC03660, RTCIAT899_PC06350.
Step 4: (2S,4S)-4-Hydroxy-2,3,4,5-tetrahydrodipicolinate <=> 2,3,4,5-Tetrahydrodipicolinate. 2,3,4,5-Tetrahydrodipicolinate + NAD+ + H2O <=> (2S,4S)-4-Hydroxy-2,3,4,5-tetrahydrodipicolinate + NADH + H+ (R04198, EC 1.17.1.8). Catalysed by 4-hydroxy-tetrahydrodipicolinate reductase: dapB (RTCIAT899_CH01080). Alternatively: 2,3,4,5-Tetrahydrodipicolinate + NADP+ + H2O <=> (2S,4S)-4-Hydroxy-2,3,4,5-tetrahydrodipicolinate + NADPH + H+ (R04199, EC 1.17.1.8). Catalysed by 4-hydroxy-tetrahydrodipicolinate reductase: dapB.
Step 5: 2,3,4,5-Tetrahydrodipicolinate <=> LL-2,6-Diaminoheptanedioate. Reaction R07613. No gene is listed for this step.
Step 6: LL-2,6-Diaminoheptanedioate <=> meso-2,6-Diaminoheptanedioate (R02735, EC 5.1.1.7). Catalysed by diaminopimelate epimerase: dapF (RTCIAT899_CH17140).
Step 7: meso-2,6-Diaminoheptanedioate <=> L-Lysine. meso-2,6-Diaminoheptanedioate <=> L-Lysine + CO2 (R00451, EC 4.1.1.20). Catalysed by diaminopimelate decarboxylase: lysA (RTCIAT899_CH16365), RTCIAT899_PC01140, RTCIAT899_PC05635.

[Reaction sequence 16 (genes listed for only part of it)]
Step 1: Chorismate <=> 4-Hydroxybenzoate. Reaction R01302. No gene is listed for this step.
Step 2: 4-Hydroxybenzoate + all-trans-Polyprenyl diphosphate <=> 4-Hydroxy-3-polyprenylbenzoate. all-trans-Polyprenyl diphosphate + 4-Hydroxybenzoate <=> 4-Hydroxy-3-polyprenylbenzoate + Diphosphate (R05000, EC 2.5.1.39). Catalysed by 4-hydroxybenzoate polyprenyltransferase: ubiA1 (RTCIAT899_CH04310), ubiA2 (RTCIAT899_CH08885).
Step 3: 4-Hydroxy-3-polyprenylbenzoate <=> 2-Polyprenylphenol. 2-Polyprenylphenol + CO2 <=> 4-Hydroxy-3-polyprenylbenzoate (R04985, EC 4.1.1.98). Catalysed by flavin prenyltransferase: RTCIAT899_PC08445.
Step 4: 2-Polyprenylphenol <=> 2-Polyprenyl-6-hydroxyphenol. Reaction R08768. No gene is listed for this step.
Step 5: 2-Polyprenyl-6-hydroxyphenol <=> 2-Polyprenyl-6-methoxyphenol. 2-Polyprenyl-6-hydroxyphenol + S-Adenosyl-L-methionine <=> 2-Polyprenyl-6-methoxyphenol + S-Adenosyl-L-homocysteine (R08769, EC 2.1.1.222). Catalysed by 2-polyprenyl-6-hydroxyphenyl methylase / 3-demethylubiquinone-9 3-methyltransferase: ubiG (RTCIAT899_CH16160).
Step 6: 2-Polyprenyl-6-methoxyphenol <=> 2-Methoxy-6-all-trans-polyprenyl-1,4-benzoquinol. 2-Polyprenyl-6-methoxyphenol + Oxygen <=> 2-Methoxy-6-all-trans-polyprenyl-1,4-benzoquinol + H2O (R12658, EC 1.14.13.-). Catalysed by 2-octaprenyl-6-methoxyphenol hydroxylase: RTCIAT899_CH08790, RTCIAT899_CH17300.
Step 7: 2-Methoxy-6-all-trans-polyprenyl-1,4-benzoquinol <=> 5-Methoxy-2-methyl-3-(all-trans-polyprenyl)benzene-1,4-diol. S-Adenosyl-L-methionine + 2-Methoxy-6-all-trans-polyprenyl-1,4-benzoquinol <=> S-Adenosyl-L-homocysteine + 5-Methoxy-2-methyl-3-(all-trans-polyprenyl)benzene-1,4-diol (R09737, EC 2.1.1.201). Catalysed by demethylmenaquinone methyltransferase / 2-methoxy-6-polyprenyl-1,4-benzoquinol methylase: RTCIAT899_CH02195.
Step 8: 5-Methoxy-2-methyl-3-(all-trans-polyprenyl)benzene-1,4-diol <=> 3-Demethylubiquinol. Reaction R12067. No gene is listed for this step.
Step 9: 3-Demethylubiquinol <=> Ubiquinol. S-Adenosyl-L-methionine + 3-Demethylubiquinol <=> S-Adenosyl-L-homocysteine + Ubiquinol (R12657, EC 2.1.1.64). Catalysed by 2-polyprenyl-6-hydroxyphenyl methylase / 3-demethylubiquinone-9 3-methyltransferase: ubiG.

[Reaction sequence 17 (genes listed for only part of it)]
Step 1: L-Glutamyl-tRNA(Glu) <=> (S)-4-Amino-5-oxopentanoate. Reaction R04109. No gene is listed for this step.
Step 2: (S)-4-Amino-5-oxopentanoate <=> 5-Aminolevulinate. Reaction R02272. No gene is listed for this step.
Step 3: 5-Aminolevulinate <=> Porphobilinogen. Reaction R00036 (hemB), as in step 4 of reaction sequence 13.
Step 4: Porphobilinogen <=> Hydroxymethylbilane. Reaction R00084 (hemC), as in step 5 of reaction sequence 13.
Step 5: Hydroxymethylbilane <=> Uroporphyrinogen III. Reaction R03165 (hemD), as in step 6 of reaction sequence 13.
Step 6: Uroporphyrinogen III <=> Precorrin 2. 2 S-Adenosyl-L-methionine + Uroporphyrinogen III <=> 2 S-Adenosyl-L-homocysteine + Precorrin 2 (R03194, EC 2.1.1.107). Catalysed by uroporphyrin-III C-methyltransferase / precorrin-2 dehydrogenase / sirohydrochlorin ferrochelatase: RTCIAT899_CH08710; uroporphyrin-III C-methyltransferase: cobA (RTCIAT899_CH10570).
Step 7: Precorrin 2 <=> Sirohydrochlorin. Precorrin 2 + NAD+ <=> Sirohydrochlorin + NADH + H+ (R03947, EC 1.3.1.76). Catalysed by uroporphyrin-III C-methyltransferase / precorrin-2 dehydrogenase / sirohydrochlorin ferrochelatase: RTCIAT899_CH08710.
Step 8: Sirohydrochlorin <=> Siroheme. Siroheme + 2 H+ <=> Fe2+ + Sirohydrochlorin (R02864, EC 4.99.1.4). Catalysed by uroporphyrin-III C-methyltransferase / precorrin-2 dehydrogenase / sirohydrochlorin ferrochelatase: RTCIAT899_CH08710.

This pathway is Biosynthesis of secondary metabolites - Rhizobium tropici.
KEGG pathway rtr01110
Class: Pathway map
